AGORA2 Acinetobacter baumannii NIPH 60: Fatty acid synthesis
Organism: Acinetobacter baumannii NIPH 60
131 reactions and 29 genes.

- 10-methyl-trans-undec-2-enoyl-ACP + H+ + NADH → 10-methyl-undecanoyl-ACP + NAD+ in the cytosol. 10-methyl-trans-undec-2-enoyl-ACPNAD+ oxidoreductase (A-specific) (EC 1.3.1.9), encoded by F961_RS19830.
- 10-methyl-undecanoyl-ACP + H+ + Malonyl-[acyl-carrier protein] → 12-methyl-3-oxo-tridecanoyl-ACP + acyl carrier protein + CO2 in the cytosol. 10-methyl-undecanoyl-ACPmalonyl-[acyl-carrier-protein] C-acyltransferase (decarboxylating) (EC 2.3.1.41), encoded by unknown gene and F961_RS16130.
- 12-methyl-3-oxo-tridecanoyl-ACP + H+ + NADPH ⇌ 12-methyl-3-hydroxy-tridecanoyl-ACP + NADP+ in the cytosol. 12-methyl-3-oxo-tridecanoyl-ACPNADP+ oxidoreductase (EC 1.1.1.100), encoded by F961_RS17570 or F961_RS18285 or F961_RS11905 or F961_RS12955 or F961_RS10055 or F961_RS17505.
- acyl carrier protein + CO2 + H2O + Myristoyl-ACP (n-C14:0ACP) + 2 NADP+ → Dodecanoyl-ACP (n-C12:0ACP) + 3 H+ + Malonyl-[acyl-carrier protein] + 2 NADPH in the cytosol. Fatty-acyl-ACP synthase (n-C14:0ACP), reversed, no gene assigned.
- Dodecanoyl-ACP (n-C12:0ACP) + H+ + Malonyl-[acyl-carrier protein] → 3-Oxotetradecanoyl-[acyl-carrier protein] + acyl carrier protein + CO2 in the cytosol. 3-oxoacyl-[acyl-carrier-protein] synthase (n-C14:0) (EC 2.3.1.41), encoded by (F961_RS16130 and unknown gene) or (F961_RS18080 or F961_RS22510).
- 3-Oxotetradecanoyl-[acyl-carrier protein] + H+ + NADPH ⇌ (R)-3-Hydroxytetradecanoyl-[acyl-carrier protein] + NADP+ in the cytosol. 3-oxoacyl-[acyl-carrier-protein] reductase (n-C14:0) (EC 1.1.1.100), encoded by F961_RS17570 or F961_RS18285 or F961_RS12955 or F961_RS11905 or F961_RS17505 or F961_RS10055.
- (R)-3-Hydroxytetradecanoyl-[acyl-carrier protein] → H2O + trans-Tetradec-2-enoyl-[acyl-carrier protein] in the cytosol. 3-hydroxyacyl-[acyl-carrier-protein] dehydratase (n-C14:0) (EC 4.2.1.59), no gene assigned.
- H+ + NADH + trans-Tetradec-2-enoyl-[acyl-carrier protein] → Myristoyl-ACP (n-C14:0ACP) + NAD+ in the cytosol. enoyl-[acyl-carrier-protein] reductase (NADH) (n-C14:0) (EC 1.3.1.9), encoded by F961_RS19830.
- H+ + Malonyl-[acyl-carrier protein] + Myristoyl-ACP (n-C14:0ACP) → 3-Oxohexadecanoyl-[acyl-carrier protein] + acyl carrier protein + CO2 in the cytosol. 3-oxoacyl-[acyl-carrier-protein] synthase (n-C16:0) (EC 2.3.1.41), encoded by (F961_RS16130 and unknown gene) or (F961_RS22510 or F961_RS18080).
- 3-Oxohexadecanoyl-[acyl-carrier protein] + H+ + NADPH ⇌ R-3-hydroxypalmitoyl-[acyl-carrier protein] + NADP+ in the cytosol. 3-oxoacyl-[acyl-carrier-protein] reductase (n-C16:0) (EC 1.1.1.100), encoded by F961_RS17505 or F961_RS10055 or F961_RS11905 or F961_RS12955 or F961_RS18285 or F961_RS17570.
- H+ + Malonyl-[acyl-carrier protein] + Octanoyl-ACP (n-C8:0ACP) → 3-Oxodecanoyl-[acyl-carrier protein] + acyl carrier protein + CO2 in the cytosol. 3-oxoacyl-[acyl-carrier-protein] synthase (n-C10:0) (EC 2.3.1.41), encoded by (unknown gene and F961_RS16130) or (F961_RS18080 or F961_RS22510).
- 3-Oxodecanoyl-[acyl-carrier protein] + H+ + NADPH ⇌ (R)-3-Hydroxydecanoyl-[acyl-carrier protein] + NADP+ in the cytosol. 3-oxoacyl-[acyl-carrier-protein] reductase (n-C10:0) (EC 1.1.1.100), encoded by F961_RS18285 or F961_RS17570 or F961_RS17505 or F961_RS10055 or F961_RS12955 or F961_RS11905.
- (R)-3-Hydroxydecanoyl-[acyl-carrier protein] → H2O + trans-Dec-2-enoyl-[acyl-carrier protein] in the cytosol. 3-hydroxyacyl-[acyl-carrier-protein] dehydratase (n-C10:0) (EC 4.2.1.59), no gene assigned.
- H+ + NADH + trans-Dec-2-enoyl-[acyl-carrier protein] → Decanoyl-ACP (n-C10:0ACP) + NAD+ in the cytosol. enoyl-[acyl-carrier-protein] reductase (NADH) (n-C10:0) (EC 1.3.1.9), encoded by F961_RS19830.
- Decanoyl-ACP (n-C10:0ACP) + H+ + Malonyl-[acyl-carrier protein] → 3-Oxododecanoyl-[acyl-carrier protein] + acyl carrier protein + CO2 in the cytosol. 3-oxoacyl-[acyl-carrier-protein] synthase (n-C12:0) (EC 2.3.1.41), encoded by (unknown gene and F961_RS16130) or (F961_RS18080 or F961_RS22510).
- 3-Oxododecanoyl-[acyl-carrier protein] + H+ + NADPH ⇌ (R)-3-Hydroxydodecanoyl-[acyl-carrier protein] + NADP+ in the cytosol. 3-oxoacyl-[acyl-carrier-protein] reductase (n-C12:0) (EC 1.1.1.100), encoded by F961_RS17570 or F961_RS18285 or F961_RS12955 or F961_RS11905 or F961_RS17505 or F961_RS10055.
- (R)-3-Hydroxydodecanoyl-[acyl-carrier protein] → H2O + trans-Dodec-2-enoyl-[acyl-carrier protein] in the cytosol. 3-hydroxyacyl-[acyl-carrier-protein] dehydratase (n-C12:0) (EC 4.2.1.59), no gene assigned.
- H+ + NADH + trans-Dodec-2-enoyl-[acyl-carrier protein] → Dodecanoyl-ACP (n-C12:0ACP) + NAD+ in the cytosol. enoyl-[acyl-carrier-protein] reductase (NADH) (n-C12:0) (EC 1.3.1.9), encoded by F961_RS19830.
- 10-methyl-dodecanoyl-ACP + H+ + Malonyl-[acyl-carrier protein] → 12-methyl-3-oxo-tetra-decanoyl-ACP + acyl carrier protein + CO2 in the cytosol. 10-methyl-dodecanoyl-ACPmalonyl-[acyl-carrier-protein] C-acyltransferase (decarboxylating) (EC 2.3.1.41), encoded by F961_RS16130 and unknown gene.
- 12-methyl-3-oxo-tetra-decanoyl-ACP + H+ + NADPH ⇌ 12-methyl-3-hydroxy-tetra-decanoyl-ACP + NADP+ in the cytosol. 12-methyl-3-oxo-tetra-decanoyl-ACPNADP+ oxidoreductase (EC 1.1.1.100), encoded by F961_RS18285 or F961_RS17570 or F961_RS17505 or F961_RS10055 or F961_RS11905 or F961_RS12955.
- 12-methyl-3-hydroxy-tetra-decanoyl-ACP → 12-methyl-trans-tetra-dec-2-enoyl-ACP + H2O in the cytosol. 12-methyl-3-hydroxy-tetra-decanoyl-ACP hydro-lyase (EC 4.2.1.59), no gene assigned.
- 12-methyl-trans-tetra-dec-2-enoyl-ACP + H+ + NADH → 12-methyl-tetra-decanoyl-ACP + NAD+ in the cytosol. 12-methyl-trans-tetra-dec-2-enoyl-ACPNAD+ oxidoreductase (A-specific) (EC 1.3.1.9), encoded by F961_RS19830.
- 12-methyl-tetra-decanoyl-ACP + H+ + Malonyl-[acyl-carrier protein] → 14-methyl-3-oxo-hexa-decanoyl-ACP + acyl carrier protein + CO2 in the cytosol. 12-methyl-tetra-decanoyl-ACPmalonyl-[acyl-carrier-protein] C-acyltransferase (decarboxylating) (EC 2.3.1.41), encoded by F961_RS16130 and unknown gene.
- 14-methyl-3-oxo-hexa-decanoyl-ACP + H+ + NADPH ⇌ 14-methyl-3-hydroxy-hexa-decanoyl-ACP + NADP+ in the cytosol. 14-methyl-3-oxo-hexa-decanoyl-ACPNADP+ oxidoreductase (EC 1.1.1.100), encoded by F961_RS18285 or F961_RS17570 or F961_RS17505 or F961_RS10055 or F961_RS11905 or F961_RS12955.
- 14-methyl-3-hydroxy-hexa-decanoyl-ACP → 14-methyl-trans-hexa-dec-2-enoyl-ACP + H2O in the cytosol. 14-methyl-3-hydroxy-hexa-decanoyl-ACP hydro-lyase (EC 4.2.1.59), no gene assigned.
- 14-methyl-trans-hexa-dec-2-enoyl-ACP + H+ + NADH → 14-methyl-hexa-decanoyl-ACP + NAD+ in the cytosol. 14-methyl-trans-hexa-dec-2-enoyl-ACPNAD+ oxidoreductase (A-specific) (EC 1.3.1.9), encoded by F961_RS19830.
- 11-methyl-dodecanoyl-ACP + H+ + Malonyl-[acyl-carrier protein] → 13-methyl-3-oxo-tetra-decanoyl-ACP + acyl carrier protein + CO2 in the cytosol. 11-methyl-dodecanoyl-ACPmalonyl-[acyl-carrier-protein] C-acyltransferase (decarboxylating) (EC 2.3.1.41), encoded by F961_RS16130 and unknown gene.
- 13-methyl-3-oxo-tetra-decanoyl-ACP + H+ + NADPH ⇌ 13-methyl-3-hydroxy-tetra-decanoyl-ACP + NADP+ in the cytosol. 13-methyl-3-oxo-tetra-decanoyl-ACPNADP+ oxidoreductase (EC 1.1.1.100), encoded by F961_RS18285 or F961_RS17570 or F961_RS17505 or F961_RS10055 or F961_RS11905 or F961_RS12955.
- 13-methyl-3-hydroxy-tetra-decanoyl-ACP → 13-methyl-trans-tetra-dec-2-enoyl-ACP + H2O in the cytosol. 13-methyl-3-hydroxy-tetra-decanoyl-ACP hydro-lyase (EC 4.2.1.59), no gene assigned.
- 13-methyl-trans-tetra-dec-2-enoyl-ACP + H+ + NADH → 13-methyl-tetra-decanoyl-ACP + NAD+ in the cytosol. 13-methyl-trans-tetra-dec-2-enoyl-ACPNAD+ oxidoreductase (A-specific) (EC 1.3.1.9), encoded by F961_RS19830.
- 13-methyl-tetra-decanoyl-ACP + H+ + Malonyl-[acyl-carrier protein] → 15-methyl-3-oxo-hexa-decanoyl-ACP + acyl carrier protein + CO2 in the cytosol. 13-methyl-tetra-decanoyl-ACPmalonyl-[acyl-carrier-protein] C-acyltransferase (decarboxylating) (EC 2.3.1.41), encoded by F961_RS16130 and unknown gene.
- 15-methyl-3-oxo-hexa-decanoyl-ACP + H+ + NADPH ⇌ 15-methyl-3-hydroxy-hexa-decanoyl-ACP + NADP+ in the cytosol. 15-methyl-3-oxo-hexa-decanoyl-ACPNADP+ oxidoreductase (EC 1.1.1.100), encoded by F961_RS10055 or F961_RS17505 or F961_RS12955 or F961_RS11905 or F961_RS18285 or F961_RS17570.
- 15-methyl-3-hydroxy-hexa-decanoyl-ACP → 15-methyl-trans-hexa-dec-2-enoyl-ACP + H2O in the cytosol. 15-methyl-3-hydroxy-hexa-decanoyl-ACP hydro-lyase (EC 4.2.1.59), no gene assigned.
- 15-methyl-trans-hexa-dec-2-enoyl-ACP + H+ + NADH → 15-methyl-hexa-decanoyl-ACP + NAD+ in the cytosol. 15-methyl-trans-hexa-dec-2-enoyl-ACPNAD+ oxidoreductase (A-specific) (EC 1.3.1.9), encoded by F961_RS19830.
- 12-methyl-tridecanoyl-ACP + H+ + Malonyl-[acyl-carrier protein] → 14-methyl-3-oxo-pentadecanoyl-ACP + acyl carrier protein + CO2 in the cytosol. 12-methyl-tridecanoyl-ACPmalonyl-[acyl-carrier-protein] C-acyltransferase (decarboxylating) (EC 2.3.1.41), encoded by F961_RS16130 and unknown gene.
- 14-methyl-3-oxo-pentadecanoyl-ACP + H+ + NADPH ⇌ 14-methyl-3-hydroxy-pentadecanoyl-ACP + NADP+ in the cytosol. 14-methyl-3-oxo-pentadecanoyl-ACPNADP+ oxidoreductase (EC 1.1.1.100), encoded by F961_RS17570 or F961_RS18285 or F961_RS11905 or F961_RS12955 or F961_RS10055 or F961_RS17505.
- H+ + Malonyl-[acyl-carrier protein] + Palmitoyl-ACP (n-C16:0ACP) → 3-Oxooctadecanoyl-[acyl-carrier protein] + acyl carrier protein + CO2 in the cytosol. 3-oxoacyl-[acyl-carrier-protein] synthase (n-C18:0) (EC 2.3.1.41), encoded by unknown gene and F961_RS16130.
- 3-Oxooctadecanoyl-[acyl-carrier protein] + H+ + NADPH ⇌ (R)-3-Hydroxyoctadecanoyl-[acyl-carrier protein] + NADP+ in the cytosol. 3-oxoacyl-[acyl-carrier-protein] reductase (n-C18:0) (EC 1.1.1.100), encoded by F961_RS11905 or F961_RS12955 or F961_RS17505 or F961_RS10055 or F961_RS17570 or F961_RS18285.
- (R)-3-Hydroxyoctadecanoyl-[acyl-carrier protein] → H2O + trans-octadec-2-enoyl-[acyl-carrier protein] in the cytosol. 3-hydroxyacyl-[acyl-carrier-protein] dehydratase (n-C18:0) (EC 4.2.1.59), no gene assigned.
- H+ + NADH + trans-octadec-2-enoyl-[acyl-carrier protein] → NAD+ + Octadecanoyl-ACP (n-C18:0ACP) in the cytosol. enoyl-[acyl-carrier-protein] reductase (NADH) (n-C18:0) (EC 1.3.1.9), encoded by F961_RS19830.
- 2-methylpropionyl-ACP,isobutyryl-ACP + H+ + Malonyl-[acyl-carrier protein] → 4-methyl-3-oxo-pentanoyl-ACP + acyl carrier protein + CO2 in the cytosol. 2-methylpropionyl-ACPmalonyl-[acyl-carrier-protein] C-acyltransferase (decarboxylating) (EC 2.3.1.41), encoded by unknown gene and F961_RS16130.
- 4-methyl-3-oxo-pentanoyl-ACP + H+ + NADPH ⇌ 4-methyl-3-hydroxy-pentanoyl-ACP + NADP+ in the cytosol. 4-methyl-3-oxo-pentanoyl-ACPNADP+ oxidoreductase (EC 1.1.1.100), encoded by F961_RS18285 or F961_RS17570 or F961_RS10055 or F961_RS17505 or F961_RS11905 or F961_RS12955.
- 3-methylbutanoyl-ACP,isovaleryl-ACP + H+ + Malonyl-[acyl-carrier protein] → 5-methyl-3-oxo-hexanoyl-ACP + acyl carrier protein + CO2 in the cytosol. 3-methylbutanoyl-ACPmalonyl-[acyl-carrier-protein] C-acyltransferase (decarboxylating) (EC 2.3.1.41), encoded by F961_RS16130 and unknown gene.
- 5-methyl-3-oxo-hexanoyl-ACP + H+ + NADPH ⇌ 5-methyl-3-hydroxy-hexanoyl-ACP + NADP+ in the cytosol. 5-methyl-3-oxo-hexanoyl-ACPNADP+ oxidoreductase (EC 1.1.1.100), encoded by F961_RS11905 or F961_RS12955 or F961_RS10055 or F961_RS17505 or F961_RS17570 or F961_RS18285.
- 5-methyl-3-hydroxy-hexanoyl-ACP → 5-methyl-trans-hex-2-enoyl-ACP + H2O in the cytosol. 5-methyl-3-hydroxy-hexanoyl-ACP hydro-lyase (EC 4.2.1.59), no gene assigned.
- 5-methyl-trans-hex-2-enoyl-ACP + H+ + NADH → 5-methyl-hexanoyl-ACP + NAD+ in the cytosol. 5-methyl-trans-hex-2-enoyl-ACPNAD+ oxidoreductase (A-specific) (EC 1.3.1.9), encoded by F961_RS19830.
- 5-methyl-hexanoyl-ACP + H+ + Malonyl-[acyl-carrier protein] → 7-methyl-3-oxo-octanoyl-ACP + acyl carrier protein + CO2 in the cytosol. 5-methyl-hexanoyl-ACPmalonyl-[acyl-carrier-protein] C-acyltransferase (decarboxylating) (EC 2.3.1.41), encoded by F961_RS16130 and unknown gene.
- 7-methyl-3-oxo-octanoyl-ACP + H+ + NADPH ⇌ 7-methyl-3-hydroxy-octanoyl-ACP + NADP+ in the cytosol. 7-methyl-3-oxo-octanoyl-ACPNADP+ oxidoreductase (EC 1.1.1.100), encoded by F961_RS18285 or F961_RS17570 or F961_RS17505 or F961_RS10055 or F961_RS12955 or F961_RS11905.
- 7-methyl-3-hydroxy-octanoyl-ACP → 7-methyl-trans-oct-2-enoyl-ACP + H2O in the cytosol. 7-methyl-3-hydroxy-octanoyl-ACP hydro-lyase (EC 4.2.1.59), no gene assigned.
- 7-methyl-trans-oct-2-enoyl-ACP + H+ + NADH → 7-methyl-octanoyl-ACP + NAD+ in the cytosol. 7-methyl-trans-oct-2-enoyl-ACPNAD+ oxidoreductase (A-specific) (EC 1.3.1.9), encoded by F961_RS19830.
- 7-methyl-octanoyl-ACP + H+ + Malonyl-[acyl-carrier protein] → 9-methyl-3-oxo-decanoyl-ACP + acyl carrier protein + CO2 in the cytosol. 7-methyl-octanoyl-ACPmalonyl-[acyl-carrier-protein] C-acyltransferase (decarboxylating) (EC 2.3.1.41), encoded by unknown gene and F961_RS16130.
- 9-methyl-3-oxo-decanoyl-ACP + H+ + NADPH ⇌ 9-methyl-3-hydroxy-decanoyl-ACP + NADP+ in the cytosol. 9-methyl-3-oxo-decanoyl-ACPNADP+ oxidoreductase (EC 1.1.1.100), encoded by F961_RS17570 or F961_RS18285 or F961_RS12955 or F961_RS11905 or F961_RS10055 or F961_RS17505.
- 9-methyl-3-hydroxy-decanoyl-ACP → 9-methyl-trans-dec-2-enoyl-ACP + H2O in the cytosol. 9-methyl-3-hydroxy-decanoyl-ACP hydro-lyase (EC 4.2.1.59), no gene assigned.
- 9-methyl-trans-dec-2-enoyl-ACP + H+ + NADH → 9-methyl-decanoyl-ACP + NAD+ in the cytosol. 9-methyl-trans-dec-2-enoyl-ACPNAD+ oxidoreductase (A-specific) (EC 1.3.1.9), encoded by F961_RS19830.
- 9-methyl-decanoyl-ACP + H+ + Malonyl-[acyl-carrier protein] → 11-methyl-3-oxo-dodecanoyl-ACP + acyl carrier protein + CO2 in the cytosol. 9-methyl-decanoyl-ACPmalonyl-[acyl-carrier-protein] C-acyltransferase (decarboxylating) (EC 2.3.1.41), encoded by unknown gene and F961_RS16130.
- 11-methyl-3-oxo-dodecanoyl-ACP + H+ + NADPH ⇌ 11-methyl-3-hydroxy-dodecanoyl-ACP + NADP+ in the cytosol. 11-methyl-3-oxo-dodecanoyl-ACPNADP+ oxidoreductase (EC 1.1.1.100), encoded by F961_RS17505 or F961_RS10055 or F961_RS12955 or F961_RS11905 or F961_RS18285 or F961_RS17570.
- 11-methyl-3-hydroxy-dodecanoyl-ACP → 11-methyl-trans-dodec-2-enoyl-ACP + H2O in the cytosol. 11-methyl-3-hydroxy-dodecanoyl-ACP hydro-lyase (EC 4.2.1.59), no gene assigned.
- 11-methyl-trans-dodec-2-enoyl-ACP + H+ + NADH → 11-methyl-dodecanoyl-ACP + NAD+ in the cytosol. 11-methyl-trans-dodec-2-enoyl-ACPNAD+ oxidoreductase (A-specific) (EC 1.3.1.9), encoded by F961_RS19830.
- 2-methylbutanoyl-ACP,2-methylbutyryl-ACP + H+ + Malonyl-[acyl-carrier protein] → 4-methyl-3-oxo-hexanoyl-ACP + acyl carrier protein + CO2 in the cytosol. 4-methyl-3-oxo-hexanoyl-ACPmalonyl-[acyl-carrier-protein] C-acyltransferase (decarboxylating) (EC 2.3.1.41), encoded by F961_RS16130 and unknown gene.
- 4-methyl-3-oxo-hexanoyl-ACP + H+ + NADPH ⇌ 4-methyl-3-hydroxy-hexanoyl-ACP + NADP+ in the cytosol. 4-methyl-3-oxo-hexanoyl-ACPNADP+ oxidoreductase (EC 1.1.1.100), encoded by F961_RS10055 or F961_RS17505 or F961_RS11905 or F961_RS12955 or F961_RS18285 or F961_RS17570.
- 4-methyl-3-hydroxy-hexanoyl-ACP → 4-methyl-trans-hex-2-enoyl-ACP + H2O in the cytosol. 4-methyl-3-hydroxy-hexanoyl-ACP hydro-lyase (EC 4.2.1.59), no gene assigned.
- 4-methyl-trans-hex-2-enoyl-ACP + H+ + NADH → 4-methyl-hexanoyl-ACP + NAD+ in the cytosol. 4-methyl-trans-hex-2-enoyl-ACPNAD+ oxidoreductase (A-specific) (EC 1.3.1.9), encoded by F961_RS19830.
- 4-methyl-hexanoyl-ACP + H+ + Malonyl-[acyl-carrier protein] → 6-methyl-3-oxo-octanoyl-ACP + acyl carrier protein + CO2 in the cytosol. 4-methyl-hexanoyl-ACPmalonyl-[acyl-carrier-protein] C-acyltransferase (decarboxylating) (EC 2.3.1.41), encoded by F961_RS16130 and unknown gene.
- 6-methyl-3-oxo-octanoyl-ACP + H+ + NADPH ⇌ 6-methyl-3-hydroxy-octanoyl-ACP + NADP+ in the cytosol. 6-methyl-3-oxo-octanoyl-ACPNADP+ oxidoreductase (EC 1.1.1.100), encoded by F961_RS17505 or F961_RS10055 or F961_RS11905 or F961_RS12955 or F961_RS18285 or F961_RS17570.
- 6-methyl-3-hydroxy-octanoyl-ACP → 6-methyl-trans-oct-2-enoyl-ACP + H2O in the cytosol. 6-methyl-3-hydroxy-octanoyl-ACP hydro-lyase (EC 4.2.1.59), no gene assigned.
- 6-methyl-trans-oct-2-enoyl-ACP + H+ + NADH → 6-methyl-octanoyl-ACP + NAD+ in the cytosol. 6-methyl-trans-oct-2-enoyl-ACPNAD+ oxidoreductase (A-specific) (EC 1.3.1.9), encoded by F961_RS19830.
- 6-methyl-octanoyl-ACP + H+ + Malonyl-[acyl-carrier protein] → 8-methyl-3-oxo-decanoyl-ACP + acyl carrier protein + CO2 in the cytosol. 6-methyl-octanoyl-ACPmalonyl-[acyl-carrier-protein] C-acyltransferase (decarboxylating) (EC 2.3.1.41), encoded by F961_RS16130 and unknown gene.
- 8-methyl-3-oxo-decanoyl-ACP + H+ + NADPH ⇌ 8-methyl-3-hydroxy-decanoyl-ACP + NADP+ in the cytosol. 8-methyl-3-oxo-decanoyl-ACPNADP+ oxidoreductase (EC 1.1.1.100), encoded by F961_RS18285 or F961_RS17570 or F961_RS10055 or F961_RS17505 or F961_RS12955 or F961_RS11905.
- 8-methyl-3-hydroxy-decanoyl-ACP → 8-methyl-trans-dec-2-enoyl-ACP + H2O in the cytosol. 8-methyl-3-hydroxy-decanoyl-ACP hydro-lyase (EC 4.2.1.59), no gene assigned.
- 8-methyl-trans-dec-2-enoyl-ACP + H+ + NADH → 8-methyl-decanoyl-ACP + NAD+ in the cytosol. 8-methyl-trans-dec-2-enoyl-ACPNAD+ oxidoreductase (A-specific) (EC 1.3.1.9), encoded by F961_RS19830.
- 8-methyl-decanoyl-ACP + H+ + Malonyl-[acyl-carrier protein] → 10-methyl-3-oxo-dodecanoyl-ACP + acyl carrier protein + CO2 in the cytosol. 8-methyl-decanoyl-ACPmalonyl-[acyl-carrier-protein] C-acyltransferase (decarboxylating) (EC 2.3.1.41), encoded by unknown gene and F961_RS16130.
- 10-methyl-3-oxo-dodecanoyl-ACP + H+ + NADPH ⇌ 10-methyl-3-hydroxy-dodecanoyl-ACP + NADP+ in the cytosol. 10-methyl-3-oxo-dodecanoyl-ACPNADP+ oxidoreductase (EC 1.1.1.100), encoded by F961_RS12955 or F961_RS11905 or F961_RS17505 or F961_RS10055 or F961_RS17570 or F961_RS18285.
- 10-methyl-3-hydroxy-dodecanoyl-ACP → 10-methyl-trans-dodec-2-enoyl-ACP + H2O in the cytosol. 10-methyl-3-hydroxy-dodecanoyl-ACP hydro-lyase (EC 4.2.1.59), no gene assigned.
- 10-methyl-trans-dodec-2-enoyl-ACP + H+ + NADH → 10-methyl-dodecanoyl-ACP + NAD+ in the cytosol. 10-methyl-trans-dodec-2-enoyl-ACPNAD+ oxidoreductase (A-specific) (EC 1.3.1.9), encoded by F961_RS19830.
- 4-methyl-pentanoyl-ACP + H+ + Malonyl-[acyl-carrier protein] → 6-methyl-3-oxo-heptanoyl-ACP + acyl carrier protein + CO2 in the cytosol. 4-methyl-pentanoyl-ACPmalonyl-[acyl-carrier-protein] C-acyltransferase (decarboxylating) (EC 2.3.1.41), encoded by F961_RS16130 and unknown gene.
- 6-methyl-3-oxo-heptanoyl-ACP + H+ + NADPH ⇌ 6-methyl-3-hydroxy-heptanoyl-ACP + NADP+ in the cytosol. 6-methyl-3-oxo-heptanoyl-ACPNADP+ oxidoreductase (EC 1.1.1.100), encoded by F961_RS12955 or F961_RS11905 or F961_RS10055 or F961_RS17505 or F961_RS17570 or F961_RS18285.
- Butyryl-ACP (n-C4:0ACP) + H+ + Malonyl-[acyl-carrier protein] → 3-Oxohexanoyl-[acyl-carrier protein] + acyl carrier protein + CO2 in the cytosol. 3-oxoacyl-[acyl-carrier-protein] synthase (n-C6:0) (EC 2.3.1.41), encoded by (unknown gene and F961_RS16130) or (F961_RS18080 or F961_RS22510).
- 3-Oxohexanoyl-[acyl-carrier protein] + H+ + NADPH ⇌ (R)-3-Hydroxyhexanoyl-[acyl-carrier protein] + NADP+ in the cytosol. 3-oxoacyl-[acyl-carrier-protein] reductase (n-C6:0) (EC 1.1.1.100), encoded by F961_RS18285 or F961_RS17570 or F961_RS17505 or F961_RS10055 or F961_RS11905 or F961_RS12955.
- (R)-3-Hydroxyhexanoyl-[acyl-carrier protein] → H2O + trans-Hex-2-enoyl-[acyl-carrier protein] in the cytosol. 3-hydroxyacyl-[acyl-carrier-protein] dehydratase (n-C6:0) (EC 4.2.1.59), no gene assigned.
- H+ + NADH + trans-Hex-2-enoyl-[acyl-carrier protein] → Hexanoyl-ACP (n-C6:0ACP) + NAD+ in the cytosol. enoyl-[acyl-carrier-protein] reductase (NADH) (n-C6:0) (EC 1.3.1.9), encoded by F961_RS19830.
- H+ + Hexanoyl-ACP (n-C6:0ACP) + Malonyl-[acyl-carrier protein] → 3-Oxooctanoyl-[acyl-carrier protein] + acyl carrier protein + CO2 in the cytosol. 3-oxoacyl-[acyl-carrier-protein] synthase (n-C8:0) (EC 2.3.1.41), encoded by (F961_RS16130 and unknown gene) or (F961_RS22510 or F961_RS18080).
- 3-Oxooctanoyl-[acyl-carrier protein] + H+ + NADPH ⇌ (R)-3-Hydroxyoctanoyl-[acyl-carrier protein] + NADP+ in the cytosol. 3-oxoacyl-[acyl-carrier-protein] reductase (n-C8:0) (EC 1.1.1.100), encoded by F961_RS17570 or F961_RS18285 or F961_RS12955 or F961_RS11905 or F961_RS10055 or F961_RS17505.
- (R)-3-Hydroxyoctanoyl-[acyl-carrier protein] → H2O + trans-Oct-2-enoyl-[acyl-carrier protein] in the cytosol. 3-hydroxyacyl-[acyl-carrier-protein] dehydratase (n-C8:0) (EC 4.2.1.59), no gene assigned.
- H+ + NADH + trans-Oct-2-enoyl-[acyl-carrier protein] → NAD+ + Octanoyl-ACP (n-C8:0ACP) in the cytosol. enoyl-[acyl-carrier-protein] reductase (NADH) (n-C8:0) (EC 1.3.1.9), encoded by F961_RS19830.
- 6-methyl-heptanoyl-ACP + H+ + Malonyl-[acyl-carrier protein] → 8-methyl-3-oxo-nonanoyl-ACP + acyl carrier protein + CO2 in the cytosol. 6-methyl-heptanoyl-ACPmalonyl-[acyl-carrier-protein] C-acyltransferase (decarboxylating) (EC 2.3.1.41), encoded by F961_RS16130 and unknown gene.
- 8-methyl-3-oxo-nonanoyl-ACP + H+ + NADPH ⇌ 8-methyl-3-hydroxy-nonanoyl-ACP + NADP+ in the cytosol. 8-methyl-3-oxo-nonanoyl-ACPNADP+ oxidoreductase (EC 1.1.1.100), encoded by F961_RS17570 or F961_RS18285 or F961_RS12955 or F961_RS11905 or F961_RS10055 or F961_RS17505.
- 8-methyl-nonanoyl-ACP + H+ + Malonyl-[acyl-carrier protein] → 10-methyl-3-oxo-undecanoyl-ACP + acyl carrier protein + CO2 in the cytosol. 8-methyl-nonanoyl-ACPmalonyl-[acyl-carrier-protein] C-acyltransferase (decarboxylating) (EC 2.3.1.41), encoded by unknown gene and F961_RS16130.
- 10-methyl-3-oxo-undecanoyl-ACP + H+ + NADPH ⇌ 10-methyl-3-hydroxy-undecanoyl-ACP + NADP+ in the cytosol. 10-methyl-3-oxo-undecanoyl-ACPNADP+ oxidoreductase (EC 1.1.1.100), encoded by F961_RS18285 or F961_RS17570 or F961_RS10055 or F961_RS17505 or F961_RS11905 or F961_RS12955.
- Acetyl-ACP + H+ + Malonyl-[acyl-carrier protein] → acyl carrier protein + Acetoacetyl-ACP + CO2 in the cytosol. beta-ketoacyl-ACP synthase (EC 2.3.1.41), encoded by (F961_RS16130 and unknown gene) or (F961_RS18080 or F961_RS22510).
- Acetoacetyl-ACP + H+ + NADPH ⇌ (3R)-3-Hydroxyacyl-[acyl-carrier protein] + NADP+ in the cytosol. 3-oxoacyl-[acyl-carrier-protein] reductase (n-C4:0) (EC 1.1.1.100), encoded by F961_RS12955 or F961_RS11905 or F961_RS17505 or F961_RS10055 or F961_RS17570 or F961_RS18285.
- (3R)-3-Hydroxyacyl-[acyl-carrier protein] → But-2-enoyl-[acyl-carrier protein] + H2O in the cytosol. 3-hydroxyacyl-[acyl-carrier-protein] dehydratase (n-C4:0) (EC 4.2.1.59), no gene assigned.
- But-2-enoyl-[acyl-carrier protein] + H+ + NADH → Butyryl-ACP (n-C4:0ACP) + NAD+ in the cytosol. enoyl-[acyl-carrier-protein] reductase (NADH) (n-C4:0) (EC 1.3.1.9), encoded by F961_RS19830.
- 12-methyl-trans-tridec-2-enoyl-ACP + H+ + NADH → 12-methyl-tridecanoyl-ACP + NAD+ in the cytosol. 12-methyl-trans-tridec-2-enoyl-ACPNAD+ oxidoreductase (A-specific) (EC 1.3.1.9), encoded by F961_RS19830.
- 14-methyl-trans-pentadec-2-enoyl-ACP + H+ + NADH → 14-methyl-pentadecanoyl-ACP + NAD+ in the cytosol. 14-methyl-trans-pentadec-2-enoyl-ACPNAD+ oxidoreductase (A-specific) (EC 1.3.1.9), encoded by F961_RS19830.
- H+ + NADH + trans-Hexadec-2-enoyl-[acyl-carrier protein] → NAD+ + Palmitoyl-ACP (n-C16:0ACP) in the cytosol. enoyl-[acyl-carrier-protein] reductase (NADH) (n-C16:0) (EC 1.3.1.9), encoded by F961_RS19830.
- 4-methyl-trans-pent-2-enoyl-ACP + H+ + NADH → 4-methyl-pentanoyl-ACP + NAD+ in the cytosol. 4-methyl-trans-pent-2-enoyl-ACPNAD+ oxidoreductase (A-specific) (EC 1.3.1.9), encoded by F961_RS19830.
- 6-methyl-trans-hept-2-enoyl-ACP + H+ + NADH → 6-methyl-heptanoyl-ACP + NAD+ in the cytosol. 6-methyl-trans-hept-2-enoyl-ACPNAD+ oxidoreductase (A-specific) (EC 1.3.1.9), encoded by F961_RS19830.
- 8-methyl-trans-non-2-enoyl-ACP + H+ + NADH → 8-methyl-nonanoyl-ACP + NAD+ in the cytosol. 8-methyl-trans-non-2-enoyl-ACPNAD+ oxidoreductase (A-specific) (EC 1.3.1.9), encoded by F961_RS19830.
- 2-Methylprop-2-enoyl-CoA + H2O → (S)-3-Hydroxyisobutyryl-CoA in the cytosol. 3-hydroxyacyl-CoA dehydratase (3-hydroxyisobutyryl-CoA) (EC 4.2.1.17), encoded by F961_RS20930 or F961_RS15385 or F961_RS17635 or F961_RS22330 or F961_RS09365 or F961_RS19470.
- 2-methylcrotonoyl-CoA(4-) + H2O ⇌ (2S,3S)-3-hydroxy-2-methylbutanoyl-CoA(4-) in the cytosol. 2-Methylprop-2-enoyl-CoA (2-Methylbut-2-enoyl-CoA) (EC 4.2.1.17), encoded by (F961_RS19470 or F961_RS22330 or F961_RS09365 or F961_RS17635 or F961_RS20930 or F961_RS15385) or F961_RS05420.
- (2S,3S)-3-hydroxy-2-methylbutanoyl-CoA(4-) + NAD+ ⇌ 2-methylacetoacetyl-CoA(4-) + H+ + NADH in the cytosol. 3-hydroxyacyl-CoA dehydrogenase (2-Methylacetoacetyl-CoA) (EC 1.1.1.35), encoded by (F961_RS20930 or F961_RS15830 or F961_RS15360 or F961_RS05420 or F961_RS11425) and F961_RS05420.
- ATP + CoA + tetradecanoate (n-C14:0) → AMP + Diphosphate + Tetradecanoyl-CoA (n-C14:0CoA) in the cytosol. Fatty-Acid- Coenzyme A Ligase (Tetradecanoate) (EC 6.2.1.3), encoded by F961_RS15265 or F961_RS20405 or F961_RS21395 or F961_RS15255.
- ATP + CoA + Hexadecanoate (n-C16:0) → AMP + Palmitoyl-CoA (n-C16:0CoA) + Diphosphate in the cytosol. C160 Fatty Acid Activation (EC 6.2.1.3), encoded by F961_RS15255 or F961_RS20405 or F961_RS15265 or F961_RS21395.
- ATP + CoA + Hexadecenoate (n-C16:1) ⇌ AMP + Hexadecenoyl-CoA (n-C16:1CoA) + Diphosphate in the cytosol. Fatty-Acid- Coenzyme A Ligase (Hexadecenoate), encoded by F961_RS20405 or F961_RS15265 or F961_RS21395 or F961_RS15255.
- ATP + CoA + octadecanoate (n-C18:0) → AMP + Diphosphate + Stearoyl-CoA (n-C18:0CoA) in the cytosol. C180 Fatty Acid Activation (EC 6.2.1.3), encoded by F961_RS15255 or F961_RS21395 or F961_RS15265 or F961_RS20405.
- ATP + CoA + octadecenoate (n-C18:1) → AMP + Octadecenoyl-CoA (n-C18:1CoA) + Diphosphate in the cytosol. C181 Fatty Acid Activation (EC 6.2.1.3), encoded by F961_RS15255 or F961_RS21395 or F961_RS15265 or F961_RS20405.
- ATP + CoA + Fatty acid (Anteiso-C15:0) ⇌ fa4coa,Anteiso-C15:0 CoA Anteisopentadecanoyl-CoA + AMP + Diphosphate in the cytosol. fatty-acid--CoA ligase (ANTEISO15) (EC 6.2.1.3), encoded by F961_RS20405 or F961_RS15265 or F961_RS21395 or F961_RS15255.
- ATP + CoA + Fatty acid (Anteiso-C17:0) ⇌ fa12coa,Anteiso-C17:0 CoA Anteisoheptadecanoyl-CoA + AMP + Diphosphate in the cytosol. fatty-acid--CoA ligase (ANTEISO17) (EC 6.2.1.3), encoded by F961_RS15255 or F961_RS20405 or F961_RS15265 or F961_RS21395.
- ATP + CoA + Fatty acid (Iso-C14:0) ⇌ AMP + fa1coa,Iso-C14:0 CoA Isotetradecanoyl-CoA + Diphosphate in the cytosol. fatty-acid--CoA ligase (ISO14) (EC 6.2.1.3), encoded by F961_RS15255 or F961_RS21395 or F961_RS15265 or F961_RS20405.
- ATP + CoA + Fatty acid (Iso-C15:0) ⇌ AMP + fa3coa,Iso-C15:0 CoA Isopentadecanoyl-CoA + Diphosphate in the cytosol. fatty-acid--CoA ligase (ISO15) (EC 6.2.1.3), encoded by F961_RS15255 or F961_RS20405 or F961_RS15265 or F961_RS21395.
- ATP + CoA + Fatty acid (iso-C16:0) ⇌ AMP + fa6coa,Iso-C16:0 CoA Isohexadecanoyl-CoA + Diphosphate in the cytosol. fatty-acid--CoA ligase (ISO16) (EC 6.2.1.3), encoded by F961_RS15255 or F961_RS15265 or F961_RS20405 or F961_RS21395.
- ATP + CoA + Fatty acid (Iso-C17:0) ⇌ AMP + fa11coa, Iso-C17:0 CoA Isoheptadecanoyl-CoA + Diphosphate in the cytosol. fatty-acid--CoA ligase (ISO17) (EC 6.2.1.3), encoded by F961_RS15255 or F961_RS21395 or F961_RS15265 or F961_RS20405.
- Acetoacetyl-CoA + H+ + NADH ⇌ (S)-3-hydroxybutanoyl-CoA(4-) + NAD+ in the cytosol. 3-hydroxyacyl-CoA dehydrogenase (acetoacetyl-CoA) (EC 1.1.1.35), encoded by F961_RS05420 and (F961_RS11425 or F961_RS05420 or F961_RS20930 or F961_RS15830 or F961_RS15360).
- (S)-3-hydroxybutanoyl-CoA(4-) ⇌ crotonoyl-CoA(4-) + H2O in the cytosol. 3-hydroxyacyl-CoA dehydratase (3-hydroxybutanoyl-CoA) (EC 4.2.1.17), encoded by F961_RS17635 or F961_RS20930 or F961_RS15385 or F961_RS22330 or F961_RS19470 or F961_RS09365.
- 3-Oxohexanoyl-CoA + H+ + NADH ⇌ (S)-3-Hydroxyhexanoyl-CoA + NAD+ in the cytosol. 3-hydroxyacyl-CoA dehydrogenase (3-oxohexanoyl-CoA) (EC 1.1.1.35), encoded by (F961_RS15830 or F961_RS20930 or F961_RS15360 or F961_RS05420 or F961_RS11425) and F961_RS05420.
- 3-Oxooctanoyl-CoA + H+ + NADH ⇌ (S)-3-Hydroxyoctanoyl-CoA + NAD+ in the cytosol. 3-hydroxyacyl-CoA dehydrogenase (3-oxooctanoyl-CoA) (EC 1.1.1.35), encoded by F961_RS05420 and (F961_RS05420 or F961_RS15360 or F961_RS20930 or F961_RS15830 or F961_RS11425).
- (S)-3-Hydroxyoctanoyl-CoA ⇌ H2O + trans-Oct-2-enoyl-CoA in the cytosol. 3-hydroxyacyl-CoA dehydratase (3-hydroxyoctanoyl-CoA) (EC 4.2.1.17), encoded by F961_RS09365 or F961_RS22330 or F961_RS19470 or F961_RS20930 or F961_RS15385 or F961_RS17635.
- H+ + NADH + trans-Oct-2-enoyl-CoA → NAD+ + Octanoyl-CoA (n-C8:0CoA) in the cytosol. acyl-CoA dehydrogenase (octanoyl-CoA), reversed (EC 1.3.8.7, 1.3.8.8), encoded by F961_RS04875 or F961_RS06640 or F961_RS10735 or F961_RS10405 or F961_RS12890.
- 3-Oxodecanoyl-CoA + H+ + NADH ⇌ (S)-3-Hydroxydecanoyl-CoA + NAD+ in the cytosol. 3-hydroxyacyl-CoA dehydrogenase (3-oxodecanoyl-CoA) (EC 1.1.1.35), encoded by F961_RS05420 and (F961_RS15830 or F961_RS20930 or F961_RS15360 or F961_RS05420 or F961_RS11425).
- (S)-3-Hydroxydecanoyl-CoA ⇌ trans-Dec-2-enoyl-CoA + H2O in the cytosol. 3-hydroxyacyl-CoA dehydratase (3-hydroxydecanoyl-CoA) (EC 4.2.1.17), encoded by F961_RS17635 or F961_RS20930 or F961_RS15385 or F961_RS22330 or F961_RS19470 or F961_RS09365.
- trans-Dec-2-enoyl-CoA + H+ + NADH → Decanoyl-CoA (n-C10:0CoA) + NAD+ in the cytosol. acyl-CoA dehydrogenase (decanoyl-CoA), reversed (EC 1.3.8.7, 1.3.8.8), encoded by F961_RS06640 or F961_RS04875 or F961_RS10735 or F961_RS10405 or F961_RS12890.
- 3-Oxododecanoyl-CoA + H+ + NADH ⇌ (S)-3-Hydroxydodecanoyl-CoA + NAD+ in the cytosol. 3-hydroxyacyl-CoA dehydrogenase (3-oxododecanoyl-CoA) (EC 1.1.1.35), encoded by F961_RS05420 and (F961_RS15360 or F961_RS20930 or F961_RS15830 or F961_RS05420 or F961_RS11425).
- (S)-3-Hydroxydodecanoyl-CoA ⇌ trans-Dodec-2-enoyl-CoA + H2O in the cytosol. 3-hydroxyacyl-CoA dehydratase (3-hydroxydodecanoyl-CoA) (EC 4.2.1.17), encoded by F961_RS19470 or F961_RS22330 or F961_RS09365 or F961_RS17635 or F961_RS15385 or F961_RS20930.
- trans-Dodec-2-enoyl-CoA + H+ + NADH → Dodecanoyl-CoA (n-C12:0CoA) + NAD+ in the cytosol. acyl-CoA dehydrogenase (dodecanoyl-CoA), reversed (EC 1.3.8.7, 1.3.8.8), encoded by F961_RS10405 or F961_RS12890 or F961_RS06640 or F961_RS04875 or F961_RS10735.
- 3-Oxotetradecanoyl-CoA + H+ + NADH ⇌ (S)-3-Hydroxytetradecanoyl-CoA + NAD+ in the cytosol. 3-hydroxyacyl-CoA dehydrogenase (3-oxotetradecanoyl-CoA) (EC 1.1.1.35), encoded by (F961_RS05420 or F961_RS20930 or F961_RS15830 or F961_RS15360 or F961_RS11425) and F961_RS05420.
- (S)-3-Hydroxytetradecanoyl-CoA ⇌ H2O + trans-Tetradec-2-enoyl-CoA in the cytosol. 3-hydroxyacyl-CoA dehydratase (3-hydroxytetradecanoyl-CoA) (EC 4.2.1.17), encoded by F961_RS09365 or F961_RS22330 or F961_RS19470 or F961_RS20930 or F961_RS15385 or F961_RS17635.
- H+ + NADH + trans-Tetradec-2-enoyl-CoA → NAD+ + Tetradecanoyl-CoA (n-C14:0CoA) in the cytosol. acyl-CoA dehydrogenase (tetradecanoyl-CoA), reversed (EC 1.3.8.7, 1.3.8.8), encoded by F961_RS06640 or F961_RS04875 or F961_RS10735 or F961_RS10405 or F961_RS12890.
- 3-oxopalmitoyl-CoA(4-) + H+ + NADH ⇌ (S)-3-Hydroxyhexadecanoyl-CoA + NAD+ in the cytosol. 3-hydroxyacyl-CoA dehydrogenase (3-oxohexadecanoyl-CoA) (EC 1.1.1.35), encoded by F961_RS05420 and (F961_RS11425 or F961_RS20930 or F961_RS15830 or F961_RS15360 or F961_RS05420).
- (S)-3-Hydroxyhexadecanoyl-CoA ⇌ H2O + trans-Hexadec-2-enoyl-CoA in the cytosol. 3-hydroxyacyl-CoA dehydratase (3-hydroxyhexadecanoyl-CoA) (EC 4.2.1.17), encoded by F961_RS22330 or F961_RS09365 or F961_RS19470 or F961_RS17635 or F961_RS20930 or F961_RS15385.
- H+ + trans-Hexadec-2-enoyl-CoA + NADH → NAD+ + Palmitoyl-CoA (n-C16:0CoA) in the cytosol. acyl-CoA dehydrogenase (hexadecanoyl-CoA), irreversible (EC 1.3.8.7, 1.3.8.8), encoded by F961_RS10405 or F961_RS12890 or F961_RS06640 or F961_RS04875 or F961_RS10735.
- (3S)-3-Hydroxyadipyl-CoA + NAD+ → H+ + NADH + 3-Oxoadipyl-CoA in the cytosol. 3-hydroxyadipyl-CoA dehydrogenase (NADH) (EC 1.1.1.35), encoded by (F961_RS11425 or F961_RS20930 or F961_RS15830 or F961_RS15360 or F961_RS05420) and F961_RS05420.

Genes: F961_RS18285, F961_RS17570, F961_RS17505, F961_RS10055, F961_RS12955, F961_RS11905, F961_RS16130, F961_RS18080, F961_RS22510, F961_RS04875, F961_RS06640, F961_RS10735, F961_RS10405, F961_RS12890, F961_RS19830, F961_RS17635, F961_RS20930, F961_RS15385, F961_RS22330, F961_RS19470, F961_RS09365, F961_RS05420, F961_RS15265, F961_RS20405, F961_RS21395, F961_RS15255, F961_RS11425, F961_RS15830, F961_RS15360